AGORA2 Escherichia coli EC1737: Arginine and proline metabolism
Organism: Escherichia coli EC1737
45 reactions and 73 genes.

reaction | equation | compartment | EC | gene rule | PMID
1-Pyrroline-4-hydroxy-2-carboxylate aminohydrolase (decyclizing) | 1-Pyrroline-4-hydroxy-2-carboxylate + H2O + H+ <-> 2,5-Dioxopentanoate + Ammonium | cytosol | 3.5.4.22 | BD82_RS02320 | -
5-deoxyadenosine nuclosidase | 5-Deoxyadenosine + H2O -> 5-deoxyribose + Adenine | cytosol | - | - | -
Trans-aconitate methyltransferase | trans-Aconitate + S-Adenosyl-L-methionine -> E-3-carboxy-2-pentenedioate 6-methyl ester + S-Adenosyl-L-homocysteine | cytosol | 2.1.1.144 | WP_001286577.1 or BD82_RS10550 | -
S-Adenosyl-L-methionine:[myelin-basic-protein]-arginine N-omega methyltransferase | S-Adenosyl-L-methionine + [Myeline basic protein] L-arginine <-> S-Adenosyl-L-homocysteine + H+ + [Myeline basic protein] N(omega)-methyl-L-arginine | cytosol | - | WP_000096047.1 | -
acetylornithine transaminase | N(2)-acetyl-L-ornithine + 2-Oxoglutarate <-> 2-acetamido-5-oxopentanoate + L-glutamate | cytosol | 2.6.1.11 | 1005539.3.4775_7.peg | -
glutamate 5-kinase | ATP + L-glutamate -> ADP + L-Glutamate 5-phosphate | cytosol | 2.7.2.11 | 1005539.3.295.peg | -
Glutamate-5-semialdehyde dehydrogenase, reversible | L-Glutamate 5-phosphate + H+ + NADPH <-> L-Glutamate 5-semialdehyde + NADP+ + phosphate | cytosol | 1.2.1.41 | BD82_RS01485 | -
ornithine transacetylase | N(2)-acetyl-L-ornithine + L-glutamate <-> N-acetyl-L-glutamate(2-) + Ornithine | cytosol | 2.3.1.35 | 1005539.3.4774.peg | -
acetylglutamate kinase | N-acetyl-L-glutamate(2-) + ATP -> N-acetyl-L-gamma-glutamyl phosphate(3-) + ADP | cytosol | 2.7.2.8 | (BD82_RS25115 or WP_001295507.1) or (BD82_RS25115 or WP_001295507.1) | -
L-Arginine:glycine amidinotransferase | 4-Aminobutanoate + L-arginine <-> 4-Guanidinobutanoate + Ornithine | cytosol | - | BD82_RS16750 or BD82_RS27725 or BD82_RS25055 or BD82_RS04710 | -
4-Guanidinobutanoate amidinohydrolase | 4-Guanidinobutanoate + H2O <-> 4-Aminobutanoate + Urea | cytosol | - | BD82_RS01910 or WP_001301830.1 | -
urease | H2O + 2 H+ + Urea -> CO2 + 2 Ammonium | cytosol | 3.5.1.5 | (BD82_RS06485 and BD82_RS06495 and BD82_RS06490) or ((WP_001142971.1 or BD82_RS06505) and (BD82_RS06510 or WP_001021389.1) and (WP_000966485.1 or BD82_RS06500) and BD82_RS06480) | -
Adenosylmethionine Decarboxylase | S-Adenosyl-L-methionine + H+ -> S-Adenosylmethioninamine + CO2 | cytosol | 4.1.1.50 | BD82_RS00680 | -
allophanate hydrolase | Allophanate + H2O + 3 H+ -> 2 CO2 + 2 Ammonium | cytosol | 3.5.1.54 | BD82_RS03765 and BD82_RS03770 | -
amidase | 4-Guanidinobutanamide + H2O -> 4-Guanidinobutanoate + Ammonium | cytosol | 3.5.1.4 | BD82_RS01365 | -
amidase | H2O + 2-Phenylacetamide -> Ammonium + phenylacetate | cytosol | 3.5.1.4 | BD82_RS01365 | -
amidase | Acetamide + H2O -> Acetate + Ammonium | cytosol | 3.5.1.4 | BD82_RS01365 | -
amidase | Acrylamide + H2O -> acrylate + Ammonium | cytosol | 3.5.1.4 | BD82_RS01365 | -
arginine decarboxylase | L-arginine + H+ -> agmatinium(2+) + CO2 | cytosol | 4.1.1.19 | BD82_RS26030 or BD82_RS19280 or (WP_000978640.1 or WP_001295380.1) | -
agmatinase | agmatinium(2+) + H2O -> Putrescine + Urea | cytosol | 3.5.3.11 | WP_000105566.1 or BD82_RS19270 | -
Spermidine:putrescine 4-aminobutyltransferase | Putrescine + Spermidine <-> trimethylenediaminium + Homospermidine | cytosol | - | BD82_RS25010 or WP_001301705.1 | -
Putrescine:putrescine 4-aminobutyltransferase (ammonia-forming) | 2 Putrescine <-> Homospermidine + Ammonium | cytosol | - | WP_001301705.1 or BD82_RS25010 | -
Putrescine Transaminase | 2-Oxoglutarate + Putrescine -> 4-Aminobutanal + L-glutamate | cytosol | 2.6.1.29 | BD82_RS20005 or WP_001303670.1 | -
Arginine racemase | L-arginine <-> D-arginine | cytosol | - | BD82_RS24470 or BD82_RS15980 | -
Arginine succinyltransferase | L-arginine + Succinyl-CoA -> CoA + H+ + N2-Succinyl-L-arginine | cytosol | 2.3.1.109 | WP_000989401.1 or BD82_RS12010 | -
Succinylarginine dihydrolase | 2 H2O + 2 H+ + N2-Succinyl-L-arginine -> CO2 + 2 Ammonium + N2-Succinyl-L-ornithine | cytosol | 2.6.1.69 | WP_000995025.1 or BD82_RS12000 | -
Succinylornithine transaminase | 2-Oxoglutarate + N2-Succinyl-L-ornithine -> L-glutamate + N2-Succinyl-L-glutamate 5-semialdehyde | cytosol | 2.6.1.81 | BD82_RS12015 | -
Succinylglutamic semialdehyde dehydrogenase | H2O + NAD+ + N2-Succinyl-L-glutamate 5-semialdehyde -> 2 H+ + NADH + N2-Succinyl-L-glutamate | cytosol | 1.2.1.71 | BD82_RS12005 | -
Succinylglutamate desuccinylase | H2O + N2-Succinyl-L-glutamate -> L-glutamate + Succinate | cytosol | 3.5.1.96 | (BD82_RS11995 or WP_000368529.1) or (BD82_RS11995 or WP_000368529.1) | -
Carbamate kinase | ATP + CO2 + Ammonium -> ADP + Carbamoyl phosphate + 2 H+ | cytosol | - | WP_000661633.1 or BD82_RS02910 or WP_000855395.1 or BD82_RS00115 or WP_000038002.1 | -
N-acetylornithine carbamoyltransferase | N(2)-acetyl-L-ornithine + Carbamoyl phosphate -> N-Acetyl-L-citrulline + phosphate | cytosol | 2.1.3.9 | BD82_RS16755 or BD82_RS19260 or WP_000087269.1 or WP_000098609.1 | -
Creatinine iminohydrolase | creatinine + H2O + H+ <-> N-Methylhydantoin + Ammonium | cytosol | - | BD82_RS09455 or WP_001176295.1 | -
L-Erythro-4-Hydroxyglutamate:2-Oxoglutarate Aminotransferase | 2-Oxoglutarate + erythro-4-hydroxy-L-glutamate(1-) -> 4-hydroxy-2-oxoglutarate(2-) + L-glutamate | cytosol | 2.6.1.1 | BD82_RS05270 | -
2-dehydro-3-deoxy-phosphogluconate aldolase | 4-hydroxy-2-oxoglutarate(2-) <-> glyoxylate + Pyruvate | cytosol | 4.1.2.14 | (BD82_RS12570 and BD82_RS12570) or BD82_RS12570 | -
gamma-glutamyl-gamma aminobutyric acid dehydrogenase | gamma-glutamyl-gamma-butyraldehyde + H2O + NADP+ <-> gamma-glutamyl-gamma aminobutyric acid + 2 H+ + NADPH | cytosol | 1.2.1.- | BD82_RS09600 or (BD82_RS21720 or WP_000799956.1) | -
Gamma-glutamyl-gamma aminobutyric acid dehydrogenase, NAD | gamma-glutamyl-gamma-butyraldehyde + H2O + NAD+ <-> gamma-glutamyl-gamma aminobutyric acid + 2 H+ + NADH | cytosol | 1.2.1.- | BD82_RS09600 or (WP_000799956.1 or BD82_RS21720) | -
methylthioadenosine nucleosidase | 5-Methylthioadenosine + H2O -> 5-Methylthio-D-ribose + Adenine | cytosol | 3.2.2.16 | BD82_RS00880 and BD82_RS00880 | -
L-ProlineNADP+ 5-oxidoreductase | NADP+ + L-proline <-> 1-Pyrroline-5-carboxylate + 2 H+ + NADPH | cytosol | 1.5.1.2 | BD82_RS02155 or WP_001301911.1 | -
L-ProlineNAD+ 5-Oxidoreductase | NAD+ + L-proline -> 1-Pyrroline-5-carboxylate + 2 H+ + NADH | cytosol | 1.5.1.2, 1.5.99.8 | WP_001301911.1 or BD82_RS02155 | -
Proline Dehydrogenase | FAD + L-proline -> 1-Pyrroline-5-carboxylate + FADH2 + H+ | cytosol | 1.5.-.-, 1.5.99.8 | BD82_RS06175 | -
Proline dehydrogenase (trans-4-Hydroxy-L-proline) | trans-4-hydroxy-L-proline + FAD <-> L-1-Pyrroline-3-hydroxy-5-carboxylate + FADH2 + H+ | cytosol | 1.5.99.8 | BD82_RS06175 | -
Glutathionylspermidine amidase | Glutathionylspermidine + H2O -> Reduced glutathione + Spermidine | cytosol | 3.5.1.78 | BD82_RS19570 | -
Glutathionylspermidine synthetase | ATP + Reduced glutathione + Spermidine -> ADP + Glutathionylspermidine + H+ + phosphate | cytosol | 6.3.1.8 | BD82_RS19570 | -
Spermidine acetyltransferase | Acetyl-CoA + Spermidine -> N(1)-acetylspermidinium(2+) + CoA + H+ | cytosol | 2.3.1.57 | WP_001138581.1 or BD82_RS11160 | -
Spermidine acetyltransferase (N8) | Acetyl-CoA + Spermidine -> CoA + H+ + N(8)-acetylspermidinium(2+) | cytosol | 2.3.1.57, 2.6.1.29 | BD82_RS11160 or WP_001138581.1 | -